Glycolysis / Gluconeogenesis in Butyrivibrio fibrisolvens DSM 3071
Subsystem of EMBL GEMs Butyrivibrio fibrisolvens DSM 3071, a genome-scale metabolic model of Butyrivibrio fibrisolvens DSM 3071. It holds 20 reactions and 29 genes.
The model file names no subsystems; reactions are grouped by the subsystem or pathway that their identifiers have in BiGG, VMH, KEGG or MetaCyc, so a group may be only a fragment of its pathway.

1. Alcohol dehydrogenase (ethanol, NADP), EC 1.1.1.1, 1.1.1.184, 1.1.1.2
   Ethanol + NADP+ ⇌ Acetaldehyde + H+ + NADPH  (cytosol)
   Genes: WAA20_RS03905

2. Enolase, EC 4.2.1.11
   D-Glycerate 2-phosphate ⇌ H2O + Phosphoenolpyruvate  (cytosol)
   Genes: eno

3. Pyruvate kinase, EC 2.7.1.40
   ADP + H+ + Phosphoenolpyruvate → ATP + Pyruvate  (cytosol)
   Genes: pyk

4. L-lactate dehydrogenase, EC 1.1.1.27
   L-Lactate + NAD+ ⇌ H+ + NADH + Pyruvate  (cytosol)
   Genes: WAA20_RS06635

5. Glucose 6 phosphate isomerase, EC 5.3.1.9
   Beta D glucose 6 phosphate ⇌ D-Fructose 6-phosphate  (cytosol)
   Genes: WAA20_RS08770

6. Phosphofructokinase, EC 2.7.1.11
   ATP + D-Fructose 6-phosphate → ADP + D-Fructose 1,6-bisphosphate + H+  (cytosol)
   Genes: WAA20_RS19925 or pfkA or WAA20_RS01485

7. Fructose-bisphosphate aldolase, EC 4.1.2.13
   D-Fructose 1,6-bisphosphate ⇌ Dihydroxyacetone phosphate + Glyceraldehyde 3-phosphate  (cytosol)
   Genes: fba or fba

8. Triose-phosphate isomerase, EC 5.3.1.1
   Dihydroxyacetone phosphate ⇌ Glyceraldehyde 3-phosphate  (cytosol)
   Genes: tpiA

9. Glyceraldehyde-3-phosphate dehydrogenase, EC 1.2.1.59
   Glyceraldehyde 3-phosphate + NAD+ + Phosphate ⇌ 3-Phospho-D-glyceroyl phosphate + H+ + NADH  (cytosol)
   Genes: gap

10. Phosphoglycerate kinase, EC 2.7.2.3
   3-Phospho-D-glycerate + ATP ⇌ 3-Phospho-D-glyceroyl phosphate + ADP  (cytosol)
   Genes: WAA20_RS13400

11. Glucose-6-phosphate isomerase, EC 5.3.1.9
   D-Glucose 6-phosphate ⇌ D-Fructose 6-phosphate  (cytosol)
   Genes: WAA20_RS08770

12. Phosphoglycerate mutase, EC 5.4.2.12
   D-Glycerate 2-phosphate ⇌ 3-Phospho-D-glycerate  (cytosol)
   Genes: gpmI or WAA20_RS16500 or WAA20_RS20125 or WP_081373946.1

13. Glucose-6-phosphate phosphatase, EC 3.1.3.9
   D-Glucose 6-phosphate + H2O → D-Glucose + Phosphate  (cytosol)
   Genes: WAA20_RS08280

14. Hexokinase (D-glucose:ATP), EC 2.7.1.2
   ATP + D-Glucose → ADP + D-Glucose 6-phosphate + H+  (cytosol)
   Genes: WAA20_RS08690 or WAA20_RS10935 or WAA20_RS19510

15. 1,4-alpha-glucan branching enzyme (glycogen -> bglycogen), EC 2.4.1.18
   Glycogen → Branching glycogen  (cytosol)
   Genes: glgB or glgB

16. Glycogen phosphorylase, EC 2.4.1.1
   Branching glycogen + Phosphate → D-Glucose 1-phosphate  (cytosol)
   Genes: WAA20_RS02385 or WP_073389692.1

17. Glucose-1-phosphate adenylyltransferase, EC 2.7.7.27
   ATP + D-Glucose 1-phosphate + H+ → ADPglucose + Diphosphate  (cytosol)
   Genes: WAA20_RS06905 or glgD or WAA20_RS18220

18. Glycogen synthase (ADPGlc), EC 2.4.1.21
   ADPglucose → ADP + Glycogen + H+  (cytosol)
   Genes: glgA or WAA20_RS18020

19. Glycogen phosphorylase
   Glycogen + Phosphate → D-Glucose 1-phosphate  (cytosol)
   Genes: WAA20_RS02385 or WP_073389692.1 or glgB

20. Glycogen debranching enzyme (bglycogen -> glycogen), EC 2.4.1.18
   Branching glycogen → Glycogen  (cytosol)
   Genes: WAA20_RS08555

Genes: WAA20_RS03905, eno, fba, WAA20_RS08770, WAA20_RS08280, gap, glgB, WAA20_RS02385, WP_073389692.1, glgA, WAA20_RS18020, WAA20_RS08555, WAA20_RS06905, glgD, WAA20_RS18220, WAA20_RS08690, WAA20_RS10935, WAA20_RS19510, WAA20_RS06635, WAA20_RS19925, pfkA, WAA20_RS01485, WAA20_RS13400, gpmI, WAA20_RS16500, WAA20_RS20125, WP_081373946.1, pyk, tpiA